metaCyc (sthiele/pyasp): glucosinolate biosynthesis from tryptophan
Organism: an organism or community that the file does not name
9 reactions.
The model file names no subsystems; reactions are grouped by the subsystem or pathway that their identifiers have in BiGG, VMH, KEGG or MetaCyc, so a group may be only a fragment of its pathway.

1. RXN-11413
   indole-3-acetaldoxime: C10H10N2O + NADPH: C21H26N7O17P3 + oxygen: O2 <=> indole-3-acetonitrile oxide: C10H8N2O + NADP+: C21H25N7O17P3 + H2O: H2O  (CCO-CYTOSOL)

2. RXN-11421
   indole-3-acetonitrile oxide: C10H8N2O + glutathione: C10H16N3O6S <=> indole-3-acetohydroximoyl-glutathione: C20H24N5O7S  (CCO-CYTOSOL)

3. RXN-11429
   indole-3-acetohydroximoyl-glutathione: C20H24N5O7S + H2O: H2O <=> indole-3-acetohydroximoyl-cysteinylglycine: C15H18N4O4S + L-glutamate: C5H8NO4  (CCO-CYTOSOL)

4. RXN-11437
   indole-3-acetohydroximoyl-cysteinylglycine: C15H18N4O4S + H2O: H2O <=> indolylmethylthiohydroximate: C10H9N2OS  (CCO-CYTOSOL)

5. UDP-glucose:N-hydroxy-2-phenylethanethioamide
   UDP-D-glucose: C15H24N2O17P2 + indolylmethylthiohydroximate: C10H9N2OS <=> indolylmethyl-desulfoglucosinolate: C16H20N2O6S + UDP: C9H11N2O12P2  (CCO-CYTOSOL)

6. rxn11704
   indolylmethyl-desulfoglucosinolate: C16H20N2O6S + phosphoadenosine-5'-phosphosulfate: C10H11N5O13P2S <=> adenosine 3',5'-bisphosphate: C10H11N5O10P2 + H+: H + indolylmethyl-glucosinolate: C16H19N2O9S2  (CCO-CYTOSOL)

7. RXN-2161
   indolylmethyl-glucosinolate: C16H19N2O9S2 <=> 1-methoxy-3-indolylmethyl-glucosinolate: C17H21N2O10S2  (CCO-CYTOSOL)

8. RXN-2162
   indolylmethyl-glucosinolate: C16H19N2O9S2 <=> 4-hydroxy-3-indolylmethyl-glucosinolate: C16H19N2O10S2  (CCO-CYTOSOL)

9. RXN-2163
   4-hydroxy-3-indolylmethyl-glucosinolate: C16H19N2O10S2 <=> 4-methoxy-3-indolylmethyl-glucosinolate: C17H21N2O10S2  (CCO-CYTOSOL)